Lysine biosynthesis in Bacteroides massiliensis (metagenomic species pangenome msp_0040)
Subsystem of Gut microbiome atlas model msp_0040, a genome-scale metabolic model of Bacteroides massiliensis (metagenomic species pangenome msp_0040). It holds 18 reactions.
The model file names no subsystems; reactions are grouped by the subsystem or pathway that their identifiers have in BiGG, VMH, KEGG or MetaCyc, so a group may be only a fragment of its pathway.

- 2-Oxoglutarate + L-2-Aminoadipate <=> L-Glutamate + 2-Oxoadipate in the cytosol. L-2-Aminoadipate:2-oxoglutarate aminotransferase (EC 2.6.1.39), no gene assigned.
- 2-Oxoglutarate + N-acetyl-LL-2,6-diaminopimelate <=> L-Glutamate + L-2-Acetamido-6-oxopimelate in the cytosol. Acetyl-L,L-diaminopimelate aminotransferase (EC 2.6.1.-), no gene assigned.
- 2-Oxoglutarate + N-Succinyl-L-2,6-diaminopimelate <=> L-Glutamate + N-Succinyl-L-2-amino-6-oxopimelate in the cytosol. N-Succinyl-L-2,6-diaminoheptanedioate:2-ocoglytarate (EC 2.6.1.17), no gene assigned.
- CoA + N-Succinyl-L-2-amino-6-oxopimelate => H2O + Succinyl-CoA + tetrahydrodipicolinate in the cytosol. Succinyl-CoA:2,3,4,5-tetrahydropyridine-2,6-dicarboxylate (EC 2.3.1.117), no gene assigned.
- NAD + tetrahydrodipicolinate <=> NADH + H+ + Dihydrodipicolinate in the cytosol. 2,3,4,5-Tetrahydrodipicolinate:NAD+ oxidoreductase (EC 1.3.1.26), no gene assigned.
- NADP + tetrahydrodipicolinate <=> NADPH + H+ + Dihydrodipicolinate in the cytosol. 2,3,4,5-Tetrahydrodipicolinate:NADP+ oxidoreductase (EC 1.3.1.26), no gene assigned.
- H2O + Acetyl-CoA + tetrahydrodipicolinate <=> CoA + L-2-Acetamido-6-oxopimelate in the cytosol. Acetyl-CoA:L-2,3,4,5-tetrahydrodipicolinate N2-acetyltransferase (EC 2.3.1.89), no gene assigned.
- H2O + N-acetyl-LL-2,6-diaminopimelate => Acetate + LL-2,6-Diaminopimelate in the cytosol. N6-Acetyl-LL-2,6-diaminoheptanedioate amidohydrolase (EC 3.5.1.47), no gene assigned.
- H2O + N-Succinyl-L-2,6-diaminopimelate <=> Succinate + LL-2,6-Diaminopimelate in the cytosol. N-Succinyl-LL-2,6-diaminoheptanedioate amidohydrolase (EC 3.5.1.18), no gene assigned.
- LL-2,6-Diaminopimelate <=> meso-2,6-Diaminopimelate in the cytosol. LL-2,6-Diaminoheptanedioate 2-epimerase (EC 5.1.1.7), no gene assigned.
- H+ + meso-2,6-Diaminopimelate => CO2 + L-Lysine in the cytosol. meso-2,6-Diaminoheptanedioate carboxy-lyase (EC 4.1.1.20), no gene assigned.
- NADH + 2-Oxoglutarate + L-Lysine + H+ => H2O + NAD + Saccharopine in the cytosol. N6-(L-1,3-Dicarboxypropyl)-L-lysine:NAD+ oxidoreductase (EC 1.5.1.7), no gene assigned.
- H2O + NADP + meso-2,6-Diaminopimelate <=> NADPH + NH3 + H+ + L-2-Amino-6-oxopimelate in the cytosol. meso-2,6-diaminoheptanedioate:NADP+ oxidoreductase (deaminating) (EC 1.4.1.16), no gene assigned.
- ATP + meso-2,6-Diaminopimelate + UDP-N-acetylmuramoyl-L-alanyl-D-glutamate => ADP + Phosphate + H+ + UDP-N-acetylmuramoyl-L-alanyl-D-gamma-glutamyl-meso-2-6-diaminopimelate in the cytosol. UDP-N-acetylmuramoyl-L-alanyl-D-glutamate:meso-2,6- (EC 6.3.2.13), no gene assigned.
- ATP + Ala-Ala + UDP-N-acetylmuramoyl-L-alanyl-D-gamma-glutamyl-meso-2-6-diaminopimelate => ADP + Phosphate + H+ + UDP-N-acetylmuramoyl-L-alanyl-D-glutamyl-6-carboxy-L-lysyl-D-alanyl- D-alanine in the cytosol. UDP-N-acetylmuramoyl-L-alanyl-D-glutamyl-meso-2,6- (EC 6.3.2.10, 6.3.2.15), no gene assigned.
- 2-Oxoglutarate + LL-2,6-Diaminopimelate => H2O + L-Glutamate + H+ + tetrahydrodipicolinate in the cytosol. LL-2,6-diaminoheptanedioate:2-oxoglutarate aminotransferase (EC 2.6.1.83), no gene assigned.
- Homocitrate <=> H2O + cis-Homoaconitate in the cytosol. 2-Hydroxybutane-1,2,4-tricarboxylate hydro-lyase (EC 4.2.1.36, 4.2.1.79), no gene assigned.
- Homoisocitrate <=> H2O + cis-Homoaconitate in the cytosol. Homoisocitrate hydro-lyase (EC 4.2.1.36), no gene assigned.